E. coli iJR904 (bioasp/meneco-pp): Cysteine Metabolism
Organism: an organism or community that the file does not name
6 reactions.
The model file names no subsystems; reactions are grouped by the subsystem or pathway that their identifiers have in BiGG, VMH, KEGG or MetaCyc, so a group may be only a fragment of its pathway.

- Adenosine 5'-phosphosulfate + ATP C10H12N5O13P3 → ADP C10H12N5O10P2 + H+ + 3'-Phosphoadenylyl sulfate in the cytosol. Adenylyl-sulfate kinase (EC 2.7.1.25), no gene assigned.
- Glutaredoxin (reduced) + 3'-Phosphoadenylyl sulfate → Sulfite + 2 H+ + Adenosine 3',5'-bisphosphate + Glutaredoxin (oxidized) in the cytosol. Phosphoadenylyl-sulfate reductase (glutaredoxin) (EC 1.8.4.8), no gene assigned.
- H2O + Adenosine 3',5'-bisphosphate → Phosphate + AMP C10H12N5O7P in the cytosol. 3',5'-bisphosphate nucleotidase (EC 3.1.3.7, 3.1.3.97), no gene assigned.
- cys-D + H2O → Pyruvate + Hydrogen sulfide + Ammonium in the cytosol. D-cysteine desulfhydrase (EC 4.4.1.15), no gene assigned.
- cys-L + H2O → Pyruvate + Hydrogen sulfide + Ammonium in the cytosol. Cysteine Desulfhydrase (EC 4.4.1.1, 4.4.1.28, 4.4.1.8), no gene assigned.
- 3-Sulfino-L-alanine + 2 H+ → ala-L + Sulfur dioxide in the cytosol. L-cysteine sulfinic acid desulfurase (EC 4.1.1.12, 4.4.1.1), no gene assigned.